Nitrogen metabolism in Salmonella enterica subsp enterica serovar Enteritidis str CDC 2010K 1747
Subsystem of AGORA2 Salmonella enterica subsp enterica serovar Enteritidis str CDC 2010K 1747, a genome-scale metabolic model of Salmonella enterica subsp enterica serovar Enteritidis str CDC 2010K 1747, version 2.01. It holds 3 reactions and 2 genes.

reaction | equation | compartment | EC | gene rule | PMID
NODOx: nitric oxide dioxygenase | Nicotinamide adenine dinucleotide - reduced + 2 Nitric oxide + 2 O2 => proton + Nicotinamide adenine dinucleotide + 2 Nitrate | cytosol | 1.14.12.17 | 885387.3.4144_88.peg | -
NODOy: nitric oxide dioxygenase | Nicotinamide adenine dinucleotide phosphate - reduced + 2 Nitric oxide + 2 O2 => proton + Nicotinamide adenine dinucleotide phosphate + 2 Nitrate | cytosol | 1.14.12.17 | 885387.3.4144_88.peg | -
UGLYCH: Ureidoglycolate hydrolase | Water + 2 proton + (-)-Ureidoglycolate => Carbon dioxide + glyoxylate + 2 Ammonium | cytosol | 3.5.3.19 | SEEE1747_RS30040 | -

Genes: 885387.3.4144_88.peg, SEEE1747_RS30040